Valine, leucine, and isoleucine metabolism in Paludibacter propionicigenes WB4
Subsystem of EMBL GEMs Paludibacter propionicigenes WB4, a genome-scale metabolic model of Paludibacter propionicigenes WB4. It holds 15 reactions and 12 genes.
The model file names no subsystems; reactions are grouped by the subsystem or pathway that their identifiers have in BiGG, VMH, KEGG or MetaCyc, so a group may be only a fragment of its pathway.

- H+ + 2 Pyruvate => (S)-2-Acetolactate + CO2 in the cytosol. Acetolactate synthase (EC 2.2.1.6), encoded by (WP_013443668.1 and WP_013443669.1) or (WP_013443668.1 and WP_013444921.1).
- (R)-2,3-Dihydroxy-3-methylbutanoate + NADP+ <=> (S)-2-Acetolactate + H+ + NADPH in the cytosol. Ketol-acid reductoisomerase (2,3-dihydroxy-3-methylbutanoate) (EC 1.1.1.86), encoded by WP_013443671.1.
- (R)-2,3-Dihydroxy-3-methylbutanoate => 3-Methyl-2-oxobutanoate + H2O in the cytosol. Dihydroxy-acid dehydratase (2,3-dihydroxy-3-methylbutanoate) (EC 4.2.1.9), encoded by WP_013443667.1.
- 3-Methyl-2-oxobutanoate + Acetyl-CoA + H2O => 3-Carboxy-3-hydroxy-4-methylpentanoate + CoA + H+ in the cytosol. 2-isopropylmalate synthase (EC 2.3.3.13), encoded by WP_013443587.1 or WP_041620083.1.
- 2-Isopropylmaleate + H2O <=> 3-Carboxy-3-hydroxy-4-methylpentanoate in the cytosol. 2-isopropylmalate hydratase (EC 4.2.1.33), encoded by WP_013443584.1 or (WP_013443584.1 and WP_013443586.1).
- 2-Oxoglutarate + L-Valine <=> 3-Methyl-2-oxobutanoate + L-Glutamate in the cytosol. Valine transaminase (EC 2.6.1.6), encoded by WP_013445026.1.
- 2-Oxoglutarate + L-Isoleucine <=> (S)-3-Methyl-2-oxopentanoate + L-Glutamate in the cytosol. Isoleucine transaminase (EC 2.6.1.42), encoded by WP_013445026.1.
- 2-Oxoglutarate + L-Leucine <=> 4-Methyl-2-oxopentanoate + L-Glutamate in the cytosol. Leucine transaminase (EC 2.6.1.67), encoded by WP_013445026.1.
- 3-Carboxy-2-hydroxy-4-methylpentanoate + NAD+ => 3-Carboxy-4-methyl-2-oxopentanoate + H+ + NADH in the cytosol. 3-isopropylmalate dehydrogenase (EC 1.1.1.85), encoded by WP_013443589.1.
- 3-Carboxy-4-methyl-2-oxopentanoate + H+ => 4-Methyl-2-oxopentanoate + CO2 in the cytosol. 2-Oxo-4-methyl-3-carboxypentanoate decarboxylation (EC 1.1.1.85), encoded by WP_013443589.1 (can also be spontaneous).
- 3-Carboxy-2-hydroxy-4-methylpentanoate <=> 2-Isopropylmaleate + H2O in the cytosol. 3-isopropylmalate dehydratase (EC 4.2.1.33), encoded by WP_013443584.1 or (WP_013443584.1 and WP_013443586.1).
- L-Threonine => 2-Oxobutanoate + Ammonium in the cytosol. L-threonine deaminase (EC 4.3.1.19), encoded by WP_013443827.1.
- 2-Oxobutanoate + H+ + Pyruvate => (S)-2-Aceto-2-hydroxybutanoate + CO2 in the cytosol. 2-aceto-2-hydroxybutanoate synthase (EC 2.2.1.6), encoded by (WP_013443668.1 and WP_013443669.1) or (WP_013443668.1 and WP_013444921.1).
- (S)-2-Aceto-2-hydroxybutanoate + H+ + NADPH <=> (R)-2,3-Dihydroxy-3-methylpentanoate + NADP+ in the cytosol. Ketol-acid reductoisomerase (2-Acetolactate) (EC 1.1.1.86), encoded by WP_013443671.1.
- (R)-2,3-Dihydroxy-3-methylpentanoate => (S)-3-Methyl-2-oxopentanoate + H2O in the cytosol. Dihydroxy-acid dehydratase (2,3-dihydroxy-3-methylpentanoate) (EC 4.2.1.9), encoded by WP_013443667.1.

Genes: WP_013443668.1, WP_013443669.1, WP_013444921.1, WP_013443667.1, WP_013445026.1, WP_013443589.1, WP_013443584.1, WP_013443586.1, WP_013443587.1, WP_041620083.1, WP_013443671.1, WP_013443827.1